blankName (saracardoso/Metabolic_Models): Transport reactions (part 14 of 20)
Organism: Homo sapiens
4034 reactions and 586 genes.

- 3-phospho-D-glycerate [cytosol] → 3-phospho-D-glycerate [mitochondria]. MAR04367, no gene assigned. PMID 4358819. Closed in the default model.
- UDP-glucuronate [extracellular] ⇌ UDP-glucuronate [cytosol]. Transport of UDP-Glucuronate, no gene assigned.
- UDP-glucuronate [cytosol] + UDP-N-acetylglucosamine [cytosol] → 2 H+ [cytosol] + hyaluronan biosynthesis, precursor 1 [extracellular] + 2 UDP [cytosol]. MAR07568 (EC 2.4.1.212), encoded by HAS3 or HAS1 or HAS2. Closed in the default model.
- hyaluronan biosynthesis, precursor 1 [extracellular] + UDP-glucuronate [cytosol] + UDP-N-acetylglucosamine [cytosol] → 2 H+ [cytosol] + hyaluronate [extracellular] + 2 UDP [cytosol]. MAR07569 (EC 2.4.1.212), encoded by HAS3 or HAS1 or HAS2. Closed in the default model.
- hyaluronate [extracellular] → hyaluronate [lysosome]. MAR07570, no gene assigned.
- UDP-glucuronate [cytosol] → UDP-glucuronate [endoplasmic reticulum]. MAR04123, no gene assigned. PMID 16611737, 18307097. Closed in the default model.
- IMP [extracellular] ⇌ IMP [cytosol]. Transport of IMP, no gene assigned.
- sn-glycerol-3-phosphate [extracellular] ⇌ sn-glycerol-3-phosphate [cytosol]. Transport of Glycerophosphoric Acid, no gene assigned.
- Pi [mitochondria] + sn-glycerol-3-phosphate [cytosol] → Pi [cytosol] + sn-glycerol-3-phosphate [mitochondria]. MAR06389, encoded by SLC37A1. PMID 12811562.
- sn-glycerol-3-phosphate [cytosol] → sn-glycerol-3-phosphate [mitochondria]. MAR08891, no gene assigned. Closed in the default model.
- sn-glycerol-3-phosphate [cytosol] ⇌ sn-glycerol-3-phosphate [peroxisome]. MAR05414, no gene assigned. PMID 17045662.
- Glycerol 2-Phosphate ⇌ sn-glycerol-3-phosphate in the cytosol. Formation of Glycerol-3-Phosphate (EC 3.1.1.4), no gene assigned. PMID 182119, 3829393.
- nicotinate ribonucleotide [extracellular] → nicotinate ribonucleotide [cytosol]. Transport of Nicotinate D-Ribonucleotide, no gene assigned. Closed in the default model.
- nicotinate ribonucleotide [cytosol] → nicotinate ribonucleotide [nucleus]. MAR04275, no gene assigned. Closed in the default model.
- orotidine-5-phosphate [extracellular] → orotidine-5-phosphate [cytosol]. Transport of Orotidylic Acid, no gene assigned. Closed in the default model.
- ATP [cytosol] + H2O [cytosol] + heme [cytosol] → ADP [cytosol] + H+ [cytosol] + heme [extracellular] + Pi [cytosol]. Heme Transport by ABCg2, encoded by ABCG2. Closed in the default model.
- argininosuccinate [cytosol] → argininosuccinate [extracellular]. Transport of L-Arginosuccinic Acid, no gene assigned.
- azelaic acid [cytosol] ⇌ azelaic acid [extracellular]. Transport of Azelaic Acid (C08261, Azelate), Extracellular, no gene assigned.
- 3-Methyl-Thio-Propionate [cytosol] → 3-Methyl-Thio-Propionate [extracellular]. Secretion of 3-Methyl-Thio-Propionate (EC 3.1.1.3), no gene assigned. PMID 3899101, 3085650, 1770796, 3689352. Closed in the default model.
- H+ [cytosol] + Phenyllactate [cytosol] → H+ [extracellular] + Phenyllactate [extracellular]. Transport of Phenyl Lactate (EC 3.1.1.4), no gene assigned. Closed in the default model.
- 21-hydroxypregnenolone [cytosol] + ATP [cytosol] + H2O [cytosol] → ADP [cytosol] + H+ [cytosol] + Pi [cytosol] + 21-hydroxypregnenolone [extracellular]. Transport of 21-Hydroxypregnenolone, Active Transport (EC 3.1.1.4), no gene assigned. Closed in the default model.
- 21-hydroxypregnenolone [cytosol] → 21-hydroxypregnenolone [extracellular]. Transport of 21-Hydroxypregnenolone, Diffusion (EC 3.1.1.4), no gene assigned. Closed in the default model.
- 4-hydroxyphenyllactate [cytosol] + H+ [cytosol] ⇌ H+ [extracellular] + 4-hydroxyphenyllactate [extracellular]. Transport of 3- (4-Hydroxyphenyl)Lactate (EC 3.1.1.4), no gene assigned.
- 3-(3-Hydroxy-Phenyl)Propionate Hydroxy Derivative Glucuronide [cytosol] ⇌ 3-(3-Hydroxy-Phenyl)Propionate Hydroxy Derivative Glucuronide [extracellular]. Transport of 3- (3-Hydroxy-Phenyl)Propionate Hydroxy Derivative Glucuronide into Urine (EC 3.1.1.4), no gene assigned. PMID 11375750.
- hydracrylate [cytosol] ⇌ hydracrylate [extracellular]. Transpot of 3-Hydroxypropionate (EC 3.1.1.4), no gene assigned.
- 3-methoxytyramine [cytosol] → 3-methoxytyramine [extracellular]. Transport of 3-Methoxytyramine, Diffusion (EC 3.1.1.4), no gene assigned. Closed in the default model.
- 3-ureidoisobutyrate [cytosol] → 3-ureidoisobutyrate [extracellular]. Transport of 3-Ureidoisobutyrate, Diffusion (EC 3.1.1.4), no gene assigned. Closed in the default model.
- 4-acetamidobutanoate [extracellular] ⇌ 4-acetamidobutanoate [cytosol]. Diffusion of 4-Acetamidobutanoate (EC 3.1.1.4), no gene assigned.
- gamma-butyrobetaine [cytosol] + Na+ [cytosol] → Na+ [extracellular] + gamma-butyrobetaine [extracellular]. Transport of 4- (Trimethylammonio)Butanoate, Sodium Symport (EC 3.1.1.4), no gene assigned. Closed in the default model.
- gamma-butyrobetaine [cytosol] + H+ [cytosol] ⇌ H+ [extracellular] + gamma-butyrobetaine [extracellular]. Transport of 4- (Trimethylammonio)Butanoate, Proton Symport (EC 3.1.1.4), no gene assigned.
- 5,6-Dihydrouracil [cytosol] + Na+ [cytosol] ⇌ Na+ [extracellular] + 5,6-Dihydrouracil [extracellular]. Transport of 5, 6-Dihydrouracil, Sodium Symport (EC 3.1.1.4), no gene assigned.
- 5,6-Dihydrouracil [cytosol] → 5,6-Dihydrouracil [extracellular]. Transport of 5, 6-Dihydrouracil, Diffusion (EC 3.1.1.4), no gene assigned. Closed in the default model.
- 5(S)-HPETE [cytosol] + ATP [cytosol] + H2O [cytosol] → ADP [cytosol] + H+ [cytosol] + Pi [cytosol] + 5(S)-HPETE [extracellular]. Transport of 5(S)-HPETE, Active Transport (EC 3.1.1.4), no gene assigned. PMID 9831619, 5555776, 23104810. Closed in the default model.
- 5(S)-HPETE [cytosol] ⇌ 5(S)-HPETE [extracellular]. Transport of 5(S)-HPETE, Diffusion (EC 3.1.1.4), no gene assigned.
- D-Arabitol [extracellular] ⇌ D-Arabitol [cytosol]. D-Arabitol Transport via Diffusion (EC 3.1.1.4), no gene assigned.
- H+ [extracellular] + D-Arabitol [extracellular] → H+ [cytosol] + D-Arabitol [cytosol]. D-Arabitol Transport in via Proton Symporter (EC 3.1.1.4), no gene assigned. Closed in the default model.
- N-acetyl-L-glutamate [cytosol] → N-acetyl-L-glutamate [extracellular]. Transport of N-Acetyl-L-Glutamate, Diffusion (EC 3.1.1.4), no gene assigned. Closed in the default model.
- Acetyl-Glycine [mitochondria] ⇌ Acetyl-Glycine [cytosol]. Intra-Cellular Transport of Acetyl-Glycine (EC 3.1.1.4), no gene assigned. PMID 24816252.
- Acetyl-Glycine [cytosol] ⇌ Acetyl-Glycine [extracellular]. Extracellular Transport of Acetyl-Glycine (EC 3.1.1.4), no gene assigned. PMID 24816252.
- Acetyl-L-Lysine [mitochondria] → Acetyl-L-Lysine [cytosol]. Intracellular Transport of Acetyl-Lysine (EC 3.1.1.4), no gene assigned. Closed in the default model.
- Acetyl-L-Lysine [cytosol] → Acetyl-L-Lysine [extracellular]. Transport of Acetyl-Lysine, Extracellular (EC 3.1.1.4), no gene assigned. Closed in the default model.
- N-acetylornithine [cytosol] ⇌ N-acetylornithine [extracellular]. Diffusion of N(2)-Acetyl-L-Ornithine (EC 3.1.1.4), no gene assigned.
- Acetyl-Threonine [mitochondria] → Acetyl-Threonine [cytosol]. Intra-Cellular Transport of Acetyl-Threonine (EC 3.1.1.4), no gene assigned. PMID 24816252. Closed in the default model.
- Acetyl-Threonine [cytosol] → Acetyl-Threonine [extracellular]. Extracellular Transport of Acetyl-Threonine (EC 3.1.1.4), no gene assigned. PMID 24816252. Closed in the default model.
- Adipic Acid [cytosol] ⇌ Adipic Acid [extracellular]. Transport of Adipic Acid, Diffusion (EC 3.1.1.4), no gene assigned. PMID 20086080, 16829065, 19801636, 10446294.
- 2-Hydroxyadipic Acid [cytosol] → 2-Hydroxyadipic Acid [extracellular]. Secretion of 2-Hydroxyadipic Acid (EC 3.1.1.4), no gene assigned. Closed in the default model.
- allantoin [cytosol] ⇌ allantoin [extracellular]. Transport of Allantoin (EC 3.1.1.4), no gene assigned.
- SAM [cytosol] ⇌ SAM [extracellular]. Transport of S-Adenosyl-L-Methionine, Paracellular Transport (EC 3.1.1.4), no gene assigned. PMID 15901349.
- 19-Hydroxyandrost-4-Ene-3,17-Dione [cytosol] → 19-Hydroxyandrost-4-Ene-3,17-Dione [extracellular]. Secretion of 19-Hydroxyandrost-4-Ene-3, 17-Dione (EC 3.1.2.2), no gene assigned. Closed in the default model.
- biliverdin [cytosol] + Na+ [cytosol] ⇌ Na+ [extracellular] + biliverdin [extracellular]. Transport of Biliverdin (EC 3.1.2.2), no gene assigned.
- (S)-2-aminobutanoate [cytosol] ⇌ (S)-2-aminobutanoate [extracellular]. (S)-2-Aminobutanoate (EC 3.1.2.2), no gene assigned.
- Na+ [cytosol] + N-acetylmethionine [cytosol] → Na+ [extracellular] + N-acetylmethionine [extracellular]. Transport of N-Acetylmethionine, Extracellular (EC 3.1.4.2), encoded by SLC13A3. PMID 15337171, 21554324. Closed in the default model.
- N-acetylmethionine [cytosol] → N-acetylmethionine [mitochondria]. Transport of N-Acetylmethionine, Intracellular (EC 3.5.1.17), no gene assigned. PMID 15337171, 21554324. Closed in the default model.
- lithocholate [endoplasmic reticulum] → lithocholate [cytosol]. Transport of Lithocholate, Intracellular, no gene assigned. Closed in the default model.
- lithocholate [peroxisome] → lithocholate [cytosol]. Transport of Lithocholate, Intracellular, no gene assigned. Closed in the default model.
- 3alpha,12alpha-dihydroxy-5beta-cholanate [cytosol] + ATP [cytosol] + H2O [cytosol] → ADP [cytosol] + H+ [cytosol] + Pi [cytosol] + 3alpha,12alpha-dihydroxy-5beta-cholanate [extracellular]. Transport of Deoxycholate, encoded by ABCB11 or ABCC3 or ABCC11. Closed in the default model.
- 13(S)-HPODE [cytosol] + ATP [cytosol] + H2O [cytosol] → ADP [cytosol] + H+ [cytosol] + Pi [cytosol] + 13(S)-HPODE [extracellular]. Transport of 13(S)-HPODE, Active, no gene assigned. PMID 9831619, 5555776, 23104810. Closed in the default model.
- 13(S)-HPODE [cytosol] ⇌ 13(S)-HPODE [extracellular]. Transport of 13(S)-HPODE, Diffusion, no gene assigned.
- 5(S)-HETE [cytosol] + ATP [cytosol] + H2O [cytosol] → ADP [cytosol] + H+ [cytosol] + Pi [cytosol] + 5(S)-HETE [extracellular]. Transport of 5(S)-HETE, Active Transport, no gene assigned. PMID 9831619, 5555776, 23104810. Closed in the default model.
- 5(S)-HETE [cytosol] ⇌ 5(S)-HETE [extracellular]. Transport of 5(S)-HETE, Diffusion, no gene assigned.
- ATP [cytosol] + H2O [cytosol] + taurodeoxycholate [cytosol] → ADP [cytosol] + H+ [cytosol] + Pi [cytosol] + taurodeoxycholate [extracellular]. Transport of Taurodeoxycholate, encoded by ABCB11 or ABCC3 or ABCC11. Closed in the default model.
- prostaglandin A2 [mitochondria] → prostaglandin A2 [cytosol]. Transport of Prostaglandin A2, Intracellular, no gene assigned. Closed in the default model.
- prostaglandin J2 [cytosol] → prostaglandin J2 [extracellular]. Transport of Prostaglandin J2, Diffusion, no gene assigned. Closed in the default model.
- H+ [cytosol] + lipoxin A4 [cytosol] ⇌ H+ [extracellular] + lipoxin A4 [extracellular]. Transport of Lipoxin A4, Proton Symport, no gene assigned. PMID 7810593.
- H+ [cytosol] + lipoxin B4 [cytosol] → H+ [extracellular] + lipoxin B4 [extracellular]. Transport of Lipoxin B4, Proton Symport, no gene assigned. PMID 7810593. Closed in the default model.
- anandamide [cytosol] ⇌ anandamide [extracellular]. Transport of Anandamide, Diffusion, no gene assigned. PMID 15979096, 15930521.
- 5,6-EET [cytosol] + ATP [cytosol] + H2O [cytosol] → ADP [cytosol] + H+ [cytosol] + Pi [cytosol] + 5,6-EET [extracellular]. Transport of 5, 6-EET, Active Transport, no gene assigned. PMID 9831619, 5555776, 23104810. Closed in the default model.
- 5,6-EET [cytosol] ⇌ 5,6-EET [extracellular]. Transport of 5, 6-EET, Diffusion, no gene assigned.
- 8,9-EET [cytosol] ⇌ 8,9-EET [extracellular]. Transport of 8, 9-EET, Diffusion, no gene assigned.
- 8,9-EET [cytosol] + ATP [cytosol] + H2O [cytosol] → ADP [cytosol] + H+ [cytosol] + Pi [cytosol] + 8,9-EET [extracellular]. Transport of 8, 9-EET, Active Transport, no gene assigned. PMID 9831619, 5555776, 23104810. Closed in the default model.
- 9(10)-EpOME [cytosol] + ATP [cytosol] + H2O [cytosol] → ADP [cytosol] + H+ [cytosol] + Pi [cytosol] + 9(10)-EpOME [extracellular]. Transport of 9 (10)-Epome, Active Transport, no gene assigned. PMID 9831619, 5555776, 23104810. Closed in the default model.
- 9(10)-EpOME [cytosol] ⇌ 9(10)-EpOME [extracellular]. Transport of 9 (10)-Epome, Diffusion, no gene assigned.
- 12(13)-EpOME [cytosol] + ATP [cytosol] + H2O [cytosol] → ADP [cytosol] + H+ [cytosol] + Pi [cytosol] + 12(13)-EpOME [extracellular]. Transport of 12 (13)-Epome, FATP, no gene assigned. PMID 9831619, 5555776, 23104810. Closed in the default model.
- 12(13)-EpOME [cytosol] ⇌ 12(13)-EpOME [extracellular]. Transport of 12 (13)-Epome, Diffusion, no gene assigned.
- 6-oxo-prostaglandin F1alpha [endoplasmic reticulum] ⇌ 6-oxo-prostaglandin F1alpha [cytosol]. Transport of 6-Oxo-Prostaglandin F1Alpha, Intracellular, no gene assigned.
- ATP [cytosol] + H2O [cytosol] + 5beta-cholestane-3alpha,7alpha,12alpha,24s,25-pentol [cytosol] → ADP [cytosol] + H+ [cytosol] + Pi [cytosol] + 5beta-cholestane-3alpha,7alpha,12alpha,24s,25-pentol [extracellular]. Transport of 5Beta-Cholestane-3Alpha, 7Alpha, 12Alpha, 24S, 25-Pentol, Active Transport, encoded by ABCB11 or ABCC3 or ABCC11. Closed in the default model.
- ATP [cytosol] + H2O [cytosol] + 8-Dehydrocholesterol [cytosol] → ADP [cytosol] + H+ [cytosol] + Pi [cytosol] + 8-Dehydrocholesterol [extracellular]. Active Transport of 8-Dehydrocholesterol, no gene assigned. Closed in the default model.
- 8-Dehydrocholesterol [cytosol] → 8-Dehydrocholesterol [extracellular]. Transport of 8-Dehydrocholesterol, Diffusion, no gene assigned. Closed in the default model.
- N-acetyl-L-alanine [cytosol] → N-acetyl-L-alanine [extracellular]. Transport of Acetyl-Alanine, no gene assigned. Closed in the default model.
- N-acetyl-L-asparagine [cytosol] → N-acetyl-L-asparagine [extracellular]. Transport of N-Acetyl-L-Asparagine, no gene assigned. Closed in the default model.
- beta-hydroxy-beta-methylbutyrate [cytosol] ⇌ beta-hydroxy-beta-methylbutyrate [extracellular]. Transport for Beta-Hydroxy-Beta-Methylbutyrate, no gene assigned.
- 6-trans-LTB4 [cytosol] + ATP [cytosol] + H2O [cytosol] → ADP [cytosol] + H+ [cytosol] + Pi [cytosol] + 6-trans-LTB4 [extracellular]. Transport of 6-Trans-Leukotriene B4, Active Transport, no gene assigned. PMID 7966417.
- ATP [cytosol] + H2O [cytosol] + Cis,Cis-11,14-Eicosadienoic Acid [cytosol] → ADP [cytosol] + H+ [cytosol] + Pi [cytosol] + Cis,Cis-11,14-Eicosadienoic Acid [extracellular]. Transport of Cis, Cis-11, 14-Eicosadienoyl Coenzyme A, Active Transport, no gene assigned. PMID 24653705, 9831619, 5555776, 23104810. Closed in the default model.
- Cis,Cis-11,14-Eicosadienoic Acid [cytosol] ⇌ Cis,Cis-11,14-Eicosadienoic Acid [extracellular]. Transport of Cis, Cis-11, 14-Eicosadienoyl Coenzyme A, Diffusion, no gene assigned.
- androsterone sulfate [cytosol] ⇌ androsterone sulfate [extracellular]. Transport of Androsterone Sulfate, no gene assigned. PMID 20649839, 16317684.
- 5,12,20-TriHETE [cytosol] + ATP [cytosol] + H2O [cytosol] → ADP [cytosol] + H+ [cytosol] + Pi [cytosol] + 5,12,20-TriHETE [extracellular]. Transport of 5, 12, 20-Trihete, Active Transport, no gene assigned. PMID 7966417. Closed in the default model.
- ATP [cytosol] + H2O [cytosol] + leukotriene B5 [cytosol] → ADP [cytosol] + H+ [cytosol] + Pi [cytosol] + leukotriene B5 [extracellular]. Transport of Leukotriene B5, Active Transport, no gene assigned. PMID 7966417.
- cortisone [endoplasmic reticulum] → cortisone [cytosol]. Intracellular Transport of Cortisone, no gene assigned. PMID 20649839, 16317684. Closed in the default model.
- cortisone [cytosol] ⇌ cortisone [extracellular]. Extracellular Transport of Cortisone, no gene assigned. PMID 20649839, 16317684.
- ATP [cytosol] + H2O [cytosol] + Dodecanedioic Acid [cytosol] → ADP [cytosol] + H+ [cytosol] + Pi [cytosol] + Dodecanedioic Acid [extracellular]. Transport of Dodecanedioic Acid by FATP, no gene assigned. PMID 24653705, 9831619, 5555776, 23104810. Closed in the default model.
- Dodecanedioic Acid [cytosol] ⇌ Dodecanedioic Acid [extracellular]. Transport of Dodecanedioic Acid by Diffusion, no gene assigned.
- N-formimino-L-glutamate [cytosol] → N-formimino-L-glutamate [extracellular]. Transport of N-Formimidoyl-L-Glutamate, no gene assigned. Closed in the default model.
- galactitol [cytosol] ⇌ galactitol [extracellular]. Transport of Galactitol, no gene assigned.
- 2 H+ [cytosol] + Glycerol 2-Phosphate [cytosol] → 2 H+ [extracellular] + Glycerol 2-Phosphate [extracellular]. Transport of Glycerol-2-Phosphate, no gene assigned. Closed in the default model.
- methylmalonate [cytosol] + Pi [extracellular] → Pi [cytosol] + methylmalonate [extracellular]. Transport of Methylmalonate, Antiport with Phsophate, no gene assigned. PMID 18213522. Closed in the default model.
- ATP [cytosol] + H2O [cytosol] + Hexadecanediocacid [cytosol] → ADP [cytosol] + H+ [cytosol] + Pi [cytosol] + Hexadecanediocacid [extracellular]. Transport of Hexadecanediocacid by FATP, no gene assigned. PMID 24653705, 9831619, 5555776, 23104810. Closed in the default model.
- Hexadecanediocacid [cytosol] ⇌ Hexadecanediocacid [extracellular]. Transport of Hexadecanediocacid by Diffusion, no gene assigned. PMID 10331655, 11478366.
- homogentisate [cytosol] ⇌ homogentisate [extracellular]. Transport of Homogentisate, no gene assigned.
- Homocitrulline [cytosol] ⇌ Homocitrulline [extracellular]. Transport of Homocitrulline, no gene assigned.
- H+ [extracellular] + 3-(3-Hydroxy-Phenyl)Propionate [extracellular] ⇌ H+ [cytosol] + 3-(3-Hydroxy-Phenyl)Propionate [cytosol]. 3- (3-Hydroxyphenyl)Propionate Transport via Proton Symport, Reversible into Caco 2 Cells, no gene assigned. PMID 15479001, 12663291, 12739169.
- hexanoyl-CoA [peroxisome] → hexanoyl-CoA [cytosol]. Transport of Hexanoate, Peroxisome, no gene assigned. Closed in the default model.
- hexanoyl-CoA [cytosol] ⇌ hexanoyl-CoA [mitochondria]. MAR00169, encoded by DBI.
- hexanoyl-CoA [cytosol] ⇌ hexanoyl-CoA [extracellular]. Transport of Hexanoate, Cytosol, no gene assigned.
- 20-COOH-LTB4 [cytosol] + ATP [cytosol] + H2O [cytosol] → ADP [cytosol] + H+ [cytosol] + Pi [cytosol] + 20-COOH-LTB4 [extracellular]. Transport of W-Carboxy Leukotriene B4, Active Transport, no gene assigned. PMID 7966417. Closed in the default model.
- 20-OH-LTB4 [endoplasmic reticulum] + ATP [endoplasmic reticulum] + H2O [endoplasmic reticulum] → 20-OH-LTB4 [cytosol] + ADP [endoplasmic reticulum] + H+ [endoplasmic reticulum] + Pi [endoplasmic reticulum]. Transport of W-Hydroxyl Leukotriene B4, Intracellular Transport, no gene assigned. PMID 7966417. Closed in the default model.
- 20-OH-LTB4 [cytosol] + ATP [cytosol] + H2O [cytosol] → ADP [cytosol] + H+ [cytosol] + Pi [cytosol] + 20-OH-LTB4 [extracellular]. Transport of W-Hydroxyl Leukotriene B4, Active Transport, no gene assigned. PMID 7966417. Closed in the default model.
- Na+ [cytosol] + L-pipecolate [cytosol] ⇌ Na+ [extracellular] + L-pipecolate [extracellular]. Transport of L-Pipecolic Acid by Sodium Symport, Extracellular, no gene assigned. PMID 7464982.
- Na+ [cytosol] + L-pipecolate [cytosol] ⇌ L-pipecolate [peroxisome] + Na+ [peroxisome]. Transport of L-Pipecolic Acid by Sodium Symport, Intracellular, no gene assigned. PMID 7464982.
- ATP [cytosol] + H2O [cytosol] + lathosterol [cytosol] → ADP [cytosol] + H+ [cytosol] + Pi [cytosol] + lathosterol [extracellular]. Transport of Lathosterol, Energy Dependant, no gene assigned. Closed in the default model.
- lathosterol [cytosol] ⇌ lathosterol [extracellular]. Transport of Lathosterol, Diffusion, no gene assigned.
- (R)-mevalonate [cytosol] ⇌ (R)-mevalonate [extracellular]. Transport of (R)-Mevalonate, no gene assigned. PMID 3643925.
- N-(omega)-hydroxyarginine [cytosol] → N-(omega)-hydroxyarginine [extracellular]. Transport of N- (Omega)-Hydroxyarginine, Diffusion, no gene assigned. Closed in the default model.
- phenylacetate [cytosol] ⇌ phenylacetate [extracellular]. Transport of Phenylacetate by Diffusion, no gene assigned.
- L-hydroxylysine [cytosol] ⇌ L-hydroxylysine [extracellular]. Transport of Erythro-5-Hydroxy-L-Lysinium, Diffusion, no gene assigned.
- 3-phosphoserine [cytosol] ⇌ 3-phosphoserine [extracellular]. Transport of O-Phospho-L-Serine, Diffusion, no gene assigned.
- saccharopine [cytosol] → saccharopine [mitochondria]. Transport of L-Saccharopinate, Intracellular, no gene assigned. Closed in the default model.
- saccharopine [cytosol] → saccharopine [extracellular]. Transport of L-Saccharopinate, Extracellular, no gene assigned. Closed in the default model.
- Sebacicacid [cytosol] ⇌ Sebacicacid [extracellular]. Transport of Sebacic Acid by Diffusion, no gene assigned. PMID 20086080, 16829065, 19801636, 10446294.
- Suberic Acid [cytosol] ⇌ Suberic Acid [extracellular]. Transport of Suberic Acid by Diffusion, no gene assigned. PMID 20086080, 16829065, 19801636, 10446294.
- ATP [cytosol] + H2O [cytosol] + Cia-5,8, Tetradecadienoic Acid [cytosol] → ADP [cytosol] + H+ [cytosol] + Pi [cytosol] + Cia-5,8, Tetradecadienoic Acid [extracellular]. Transport of Cis-5, 8-Tetradecadienoic Acid, Active Transport, no gene assigned. PMID 24653705, 9831619, 5555776, 23104810. Closed in the default model.
- Cia-5,8, Tetradecadienoic Acid [cytosol] → Cia-5,8, Tetradecadienoic Acid [extracellular]. Transport of Cis-5, 8-Tetradecadienoic Acid, Diffusion, no gene assigned. Closed in the default model.
- ATP [cytosol] + H2O [cytosol] + threonate [cytosol] → ADP [cytosol] + H+ [cytosol] + Pi [cytosol] + threonate [extracellular]. Transport of L-Threonate by Active Transport, no gene assigned. PMID 10420182. Closed in the default model.
- urocanate [cytosol] ⇌ urocanate [extracellular]. Transport of Urocanate, no gene assigned.
- 10-HETE [endoplasmic reticulum] + ATP [endoplasmic reticulum] + H2O [endoplasmic reticulum] → 10-HETE [cytosol] + ADP [endoplasmic reticulum] + H+ [endoplasmic reticulum] + Pi [endoplasmic reticulum]. Transport of W-Hydroxyl Arachidonic Acid, Intracellular, no gene assigned. PMID 24653705, 9831619, 5555776, 23104810. Closed in the default model.
- Acetyl Isoleucine (Chemspider Id: 9964364) [mitochondria] → Acetyl Isoleucine (Chemspider Id: 9964364) [cytosol]. Transport of Acetyl Isoleucine, Intracellular, no gene assigned. Closed in the default model.
- Acetyl Isoleucine (Chemspider Id: 9964364) [cytosol] → Acetyl Isoleucine (Chemspider Id: 9964364) [extracellular]. Transport of Acetyl Isoleucine, Extracellular, no gene assigned. Closed in the default model.
- N-Acetylleucine [mitochondria] → N-Acetylleucine [cytosol]. Transport of Acetyl Leucine, Intracellular, no gene assigned. Closed in the default model.
- N-Acetylleucine [cytosol] → N-Acetylleucine [extracellular]. Transport of Acetyl Leucine, Extracellular, no gene assigned. Closed in the default model.
- Acetylhomoserine [mitochondria] → Acetylhomoserine [cytosol]. Transport of Acetyl Homoserine, Intracellular, no gene assigned. Closed in the default model.
- Acetylhomoserine [cytosol] → Acetylhomoserine [extracellular]. Transport of Acetyl Homoserine, Extracellular, no gene assigned. Closed in the default model.
- Phenylacetylglycine_phacgly [cytosol] → Phenylacetylglycine_phacgly [extracellular]. Transport of Phenylacetylglycine, Extracellular, no gene assigned. Closed in the default model.
- ATP [cytosol] + estriol [cytosol] + H2O [cytosol] → ADP [cytosol] + estriol [extracellular] + H+ [cytosol] + Pi [cytosol]. Transport of Estriol, no gene assigned. PMID 19489700. Closed in the default model.
- P-Cresol [extracellular] → P-Cresol [cytosol]. P-Cresol Uptake into the Liver, no gene assigned. PMID 21343587.
- trehalose [extracellular] → trehalose [cytosol]. Transport of Trehalose, Reversible, no gene assigned. PMID 12065209. Closed in the default model.
- 16alpha-hydroxyestrone [cytosol] ⇌ 16alpha-hydroxyestrone [extracellular]. Transport of 16Alpha-Hydroxyestrone, no gene assigned. PMID 24870542.
- maltotetraose [extracellular] ⇌ maltotetraose [cytosol]. Transport of Maltotetraose, Reversible, no gene assigned. PMID 24870542.
- dihydrobiopterin [cytosol] ⇌ dihydrobiopterin [extracellular]. Transport of 6,7-Dihydrobiopterin, no gene assigned. PMID 24870542.
- H+ [extracellular] + Alanyl-Arginyl-Cysteine [extracellular] → H+ [cytosol] + Alanyl-Arginyl-Cysteine [cytosol]. Transport of AlaArgCys, Extracellular, encoded by SLC15A1 or SLC15A2. Closed in the default model.
- H+ [extracellular] + Alanyl-Arginyl-Glycine [extracellular] → H+ [cytosol] + Alanyl-Arginyl-Glycine [cytosol]. Transport of AlaArgGly, Extracellular, encoded by SLC15A1 or SLC15A2. Closed in the default model.
- H+ [extracellular] + Alanyl-Asparaginyl-Leucine [extracellular] → H+ [cytosol] + Alanyl-Asparaginyl-Leucine [cytosol]. Transport of AlaAsnLeu, Extracellular, encoded by SLC15A1 or SLC15A2. Closed in the default model.
- H+ [extracellular] + Alanyl-Glycyl-Lysine [extracellular] → H+ [cytosol] + Alanyl-Glycyl-Lysine [cytosol]. Transport of AlaGlyLys, Extracellular, encoded by SLC15A1 or SLC15A2. Closed in the default model.
- H+ [extracellular] + Alanyl-Histidyl-Alanine [extracellular] → H+ [cytosol] + Alanyl-Histidyl-Alanine [cytosol]. Transport of AlaHisAla, Extracellular, encoded by SLC15A1 or SLC15A2. Closed in the default model.
- H+ [extracellular] + Alanyl-Lysine-Threonine [extracellular] → H+ [cytosol] + Alanyl-Lysine-Threonine [cytosol]. Transport of AlaLysThr, Extracellular, encoded by SLC15A1 or SLC15A2. Closed in the default model.
- H+ [extracellular] + Arginyl-Alanyl-Alanine [extracellular] → H+ [cytosol] + Arginyl-Alanyl-Alanine [cytosol]. Transport of ArgAlaAla, Extracellular, encoded by SLC15A1 or SLC15A2. Closed in the default model.
- H+ [extracellular] + Arginyl-Alanine-Phenylalanine [extracellular] → H+ [cytosol] + Arginyl-Alanine-Phenylalanine [cytosol]. Transport of ArgAlaPhe, Extracellular, encoded by SLC15A1 or SLC15A2. Closed in the default model.
- H+ [extracellular] + Arginyl-Alanyl-Threonine [extracellular] → H+ [cytosol] + Arginyl-Alanyl-Threonine [cytosol]. Transport of ArgAlaThr, Extracellular, encoded by SLC15A1 or SLC15A2. Closed in the default model.
- H+ [extracellular] + Arginyl-Arginine [extracellular] → H+ [cytosol] + Arginyl-Arginine [cytosol]. Transport of ArgArg, Extracellular, encoded by SLC15A1 or SLC15A2. Closed in the default model.
- H+ [extracellular] + Arginyl-Arginyl-Lysine [extracellular] → H+ [cytosol] + Arginyl-Arginyl-Lysine [cytosol]. Transport of ArgArgLys, Extracellular, encoded by SLC15A1 or SLC15A2. Closed in the default model.
- H+ [extracellular] + Arginyl-Arginyl-Metheonine [extracellular] → H+ [cytosol] + Arginyl-Arginyl-Metheonine [cytosol]. Transport of ArgArgMet, Extracellular, encoded by SLC15A1 or SLC15A2. Closed in the default model.
- H+ [extracellular] + Arginyl-Cystinyl-Glycine [extracellular] → H+ [cytosol] + Arginyl-Cystinyl-Glycine [cytosol]. Transport of ArgCysGly, Extracellular, encoded by SLC15A1 or SLC15A2. Closed in the default model.
- H+ [extracellular] + Arginyl-Cystinyl-Serine [extracellular] → H+ [cytosol] + Arginyl-Cystinyl-Serine [cytosol]. Transport of ArgCysSer, Extracellular, encoded by SLC15A1 or SLC15A2. Closed in the default model.
- H+ [extracellular] + Arginyl-Glutamyl-Glutamate [extracellular] → H+ [cytosol] + Arginyl-Glutamyl-Glutamate [cytosol]. Transport of ArgGluGlu, Extracellular, encoded by SLC15A1 or SLC15A2. Closed in the default model.
- H+ [extracellular] + Arginyl-Glutamyl-Proline [extracellular] → H+ [cytosol] + Arginyl-Glutamyl-Proline [cytosol]. Transport of ArgGluPro, Extracellular, encoded by SLC15A1 or SLC15A2. Closed in the default model.
- H+ [extracellular] + Arginyl-Glycyl-Glycine [extracellular] → H+ [cytosol] + Arginyl-Glycyl-Glycine [cytosol]. Transport of ArgGlyGly, Extracellular, encoded by SLC15A1 or SLC15A2. Closed in the default model.
- H+ [extracellular] + Arginyl-Histidyl-Threonine [extracellular] → H+ [cytosol] + Arginyl-Histidyl-Threonine [cytosol]. Transport of ArgHisThr, Extracellular, encoded by SLC15A1 or SLC15A2. Closed in the default model.
- H+ [extracellular] + Arginyl-Leucyl-Phenylalanine [extracellular] → H+ [cytosol] + Arginyl-Leucyl-Phenylalanine [cytosol]. Transport of ArgLeuPhe, Extracellular, encoded by SLC15A1 or SLC15A2. Closed in the default model.
- H+ [extracellular] + Arginyl-Lysyl-Aspartate [extracellular] → H+ [cytosol] + Arginyl-Lysyl-Aspartate [cytosol]. Transport of ArgLysAsp, Extracellular, encoded by SLC15A1 or SLC15A2. Closed in the default model.
- H+ [extracellular] + Arginyl-Phenylalanine-Arginine [extracellular] → H+ [cytosol] + Arginyl-Phenylalanine-Arginine [cytosol]. Transport of ArgPheArg, Extracellular, encoded by SLC15A1 or SLC15A2. Closed in the default model.
- H+ [extracellular] + Arginyl-Prolyl-Methionine [extracellular] → H+ [cytosol] + Arginyl-Prolyl-Methionine [cytosol]. Transport of ArgProMet, Extracellular, encoded by SLC15A1 or SLC15A2. Closed in the default model.
- H+ [extracellular] + Arginyl-Prolyl-Threonine [extracellular] → H+ [cytosol] + Arginyl-Prolyl-Threonine [cytosol]. Transport of ArgProThr, Extracellular, encoded by SLC15A1 or SLC15A2. Closed in the default model.
- H+ [extracellular] + Arginyl-Seryl-Serine [extracellular] → H+ [cytosol] + Arginyl-Seryl-Serine [cytosol]. Transport of ArgSerSer, Extracellular, encoded by SLC15A1 or SLC15A2. Closed in the default model.
- H+ [extracellular] + Argtyrval [extracellular] → H+ [cytosol] + Argtyrval [cytosol]. Transport of ArgtyrVal, Extracellular, encoded by SLC15A1 or SLC15A2. Closed in the default model.
- H+ [extracellular] + Arginyl-Valyl-Cysteine [extracellular] → H+ [cytosol] + Arginyl-Valyl-Cysteine [cytosol]. Transport of ArgValCys, Extracellular, encoded by SLC15A1 or SLC15A2. Closed in the default model.
- H+ [extracellular] + Arginyl-Valyl-Tryptophan [extracellular] → H+ [cytosol] + Arginyl-Valyl-Tryptophan [cytosol]. Transport of ArgValTrp, Extracellular, encoded by SLC15A1 or SLC15A2. Closed in the default model.
- H+ [extracellular] + Asparaginyl-Asparaginyl-Arginine [extracellular] → H+ [cytosol] + Asparaginyl-Asparaginyl-Arginine [cytosol]. Transport of AsnAsnArg, Extracellular, encoded by SLC15A1 or SLC15A2. Closed in the default model.
- H+ [extracellular] + Asparaginyl-Cysteinyl-Cysteine [extracellular] → H+ [cytosol] + Asparaginyl-Cysteinyl-Cysteine [cytosol]. Transport of AsnCysCys, Extracellular, encoded by SLC15A1 or SLC15A2. Closed in the default model.
- H+ [extracellular] + Asparaginyl-Methionyl-Proline [extracellular] → H+ [cytosol] + Asparaginyl-Methionyl-Proline [cytosol]. Transport of AsnMetPro, Extracellular, encoded by SLC15A1 or SLC15A2. Closed in the default model.
- H+ [extracellular] + Asparaginyl-Phenylalanyl-Aspartate [extracellular] → H+ [cytosol] + Asparaginyl-Phenylalanyl-Aspartate [cytosol]. Transport of AsnPheAsp, Extracellular, encoded by SLC15A1 or SLC15A2. Closed in the default model.
- H+ [extracellular] + Asparaginyl-Phenylalanyl-Cysteine [extracellular] → H+ [cytosol] + Asparaginyl-Phenylalanyl-Cysteine [cytosol]. Transport of AsnPheCys, Extracellular, encoded by SLC15A1 or SLC15A2. Closed in the default model.
- H+ [extracellular] + Asparaginyl-Tyrosyl-Glycine [extracellular] → H+ [cytosol] + Asparaginyl-Tyrosyl-Glycine [cytosol]. Transport of AsntyrGly, Extracellular, encoded by SLC15A1 or SLC15A2. Closed in the default model.
- H+ [extracellular] + Asparaginyl-Tyrosyl-Phenylalanine [extracellular] → H+ [cytosol] + Asparaginyl-Tyrosyl-Phenylalanine [cytosol]. Transport of AsntyrPhe, Extracellular, encoded by SLC15A1 or SLC15A2. Closed in the default model.
- H+ [extracellular] + Asparaginyl-Tyrosyl-Threonine [extracellular] → H+ [cytosol] + Asparaginyl-Tyrosyl-Threonine [cytosol]. Transport of AsntyrThr, Extracellular, encoded by SLC15A1 or SLC15A2. Closed in the default model.
- H+ [extracellular] + Asparaginyl-Alanyl-Arginine [extracellular] → H+ [cytosol] + Asparaginyl-Alanyl-Arginine [cytosol]. Transport of AspAlaArg, Extracellular, encoded by SLC15A1 or SLC15A2. Closed in the default model.
- H+ [extracellular] + Aspartyl-Asparaginyl-Glutamate [extracellular] → H+ [cytosol] + Aspartyl-Asparaginyl-Glutamate [cytosol]. Transport of AspAsnGlu, Extracellular, encoded by SLC15A1 or SLC15A2. Closed in the default model.
- H+ [extracellular] + Aspartyl-Glutamate [extracellular] → H+ [cytosol] + Aspartyl-Glutamate [cytosol]. Transport of AspGlu, Extracellular, encoded by SLC15A1 or SLC15A2. Closed in the default model.
- H+ [extracellular] + Aspartyl-Glutamyl-Proline [extracellular] → H+ [cytosol] + Aspartyl-Glutamyl-Proline [cytosol]. Transport of AspGluPro, Extracellular, encoded by SLC15A1 or SLC15A2. Closed in the default model.
- H+ [extracellular] + Aspartyl-Glutamyl-Tryptophan [extracellular] → H+ [cytosol] + Aspartyl-Glutamyl-Tryptophan [cytosol]. Transport of AspGluTrp, Extracellular, encoded by SLC15A1 or SLC15A2. Closed in the default model.
- H+ [extracellular] + Aspartyl-Histidyl-Cysteine [extracellular] → H+ [cytosol] + Aspartyl-Histidyl-Cysteine [cytosol]. Transport of AspHisCys, Extracellular, encoded by SLC15A1 or SLC15A2. Closed in the default model.
- H+ [extracellular] + Aspartyl-Histidyl-Proline [extracellular] → H+ [cytosol] + Aspartyl-Histidyl-Proline [cytosol]. Transport of AspHisPro, Extracellular, encoded by SLC15A1 or SLC15A2. Closed in the default model.
- H+ [extracellular] + Aspartyl-Lysyl-Glutamate [extracellular] → H+ [cytosol] + Aspartyl-Lysyl-Glutamate [cytosol]. Transport of AspLysGlu, Extracellular, encoded by SLC15A1 or SLC15A2. Closed in the default model.
- H+ [extracellular] + Aspartyl-Lysyl-Histidine [extracellular] → H+ [cytosol] + Aspartyl-Lysyl-Histidine [cytosol]. Transport of AspLysHis, Extracellular, encoded by SLC15A1 or SLC15A2. Closed in the default model.
- H+ [extracellular] + Aspartyl-Methionyl-Aspartate [extracellular] → H+ [cytosol] + Aspartyl-Methionyl-Aspartate [cytosol]. Transport of AspMetAsp, Extracellular, encoded by SLC15A1 or SLC15A2. Closed in the default model.
- H+ [extracellular] + Aspartyl-Prolyl-Lysine [extracellular] → H+ [cytosol] + Aspartyl-Prolyl-Lysine [cytosol]. Transport of AspProLys, Extracellular, encoded by SLC15A1 or SLC15A2. Closed in the default model.
- H+ [extracellular] + Aspartyl-Valyl-Asparagine [extracellular] → H+ [cytosol] + Aspartyl-Valyl-Asparagine [cytosol]. Transport of AspValAsn, Extracellular, encoded by SLC15A1 or SLC15A2. Closed in the default model.
- H+ [extracellular] + Cystyl-Asparaginyl-Methionine [extracellular] → H+ [cytosol] + Cystyl-Asparaginyl-Methionine [cytosol]. Transport of CysAsnMet, Extracellular, encoded by SLC15A1 or SLC15A2. Closed in the default model.
- H+ [extracellular] + Cystyl-Aspartyl-Phenylalanine [extracellular] → H+ [cytosol] + Cystyl-Aspartyl-Phenylalanine [cytosol]. Transport of CysAspPhe, Extracellular, encoded by SLC15A1 or SLC15A2. Closed in the default model.
- H+ [extracellular] + Cystyl-Cysteine [extracellular] → H+ [cytosol] + Cystyl-Cysteine [cytosol]. Transport of CysCys, Extracellular, encoded by SLC15A1 or SLC15A2. Closed in the default model.
- H+ [extracellular] + Cystyl-Glutaminyl-Methionine [extracellular] → H+ [cytosol] + Cystyl-Glutaminyl-Methionine [cytosol]. Transport of CysGlnMet, Extracellular, encoded by SLC15A1 or SLC15A2. Closed in the default model.
- H+ [extracellular] + Cystyl-Glutamyl-Histidine [extracellular] → H+ [cytosol] + Cystyl-Glutamyl-Histidine [cytosol]. Transport of CysGluHis, Extracellular, encoded by SLC15A1 or SLC15A2. Closed in the default model.
- H+ [extracellular] + Cystyl-Glutamyl-Tryptophan [extracellular] → H+ [cytosol] + Cystyl-Glutamyl-Tryptophan [cytosol]. Transport of CysGluTrp, Extracellular, encoded by SLC15A1 or SLC15A2. Closed in the default model.
- H+ [extracellular] + Cystyl-Leucyl-Threonine [extracellular] → H+ [cytosol] + Cystyl-Leucyl-Threonine [cytosol]. Transport of CysLeuThr, Extracellular, encoded by SLC15A1 or SLC15A2. Closed in the default model.
- H+ [extracellular] + Cystyl-Seryl-Methionine [extracellular] → H+ [cytosol] + Cystyl-Seryl-Methionine [cytosol]. Transport of CysSerMet, Extracellular, encoded by SLC15A1 or SLC15A2. Closed in the default model.
- H+ [extracellular] + Cystyl-Tyrosyl-Asparagine [extracellular] → H+ [cytosol] + Cystyl-Tyrosyl-Asparagine [cytosol]. Transport of CystyrAsn, Extracellular, encoded by SLC15A1 or SLC15A2. Closed in the default model.
- H+ [extracellular] + Glutaminyl-Asparaginyl-Glutamine [extracellular] → H+ [cytosol] + Glutaminyl-Asparaginyl-Glutamine [cytosol]. Transport of GlnAsnGln, Extracellular, encoded by SLC15A1 or SLC15A2. Closed in the default model.
- H+ [extracellular] + Glutaminyl-Histidyl-Histidine [extracellular] → H+ [cytosol] + Glutaminyl-Histidyl-Histidine [cytosol]. Transport of GlnHisHis, Extracellular, encoded by SLC15A1 or SLC15A2. Closed in the default model.
- H+ [extracellular] + Glutaminyl-Histidyl-Lysine [extracellular] → H+ [cytosol] + Glutaminyl-Histidyl-Lysine [cytosol]. Transport of GlnHisLys, Extracellular, encoded by SLC15A1 or SLC15A2. Closed in the default model.
- H+ [extracellular] + Glutaminyl-Lysyl-Lysine [extracellular] → H+ [cytosol] + Glutaminyl-Lysyl-Lysine [cytosol]. Transport of GlnLysLys, Extracellular, encoded by SLC15A1 or SLC15A2. Closed in the default model.
- H+ [extracellular] + Glutaminyl-Lysyl-Tryptophan [extracellular] → H+ [cytosol] + Glutaminyl-Lysyl-Tryptophan [cytosol]. Transport of GlnLysTrp, Extracellular, encoded by SLC15A1 or SLC15A2. Closed in the default model.
- H+ [extracellular] + Glutaminyl-Prolyl-Glutamate [extracellular] → H+ [cytosol] + Glutaminyl-Prolyl-Glutamate [cytosol]. Transport of GlnProGlu, Extracellular, encoded by SLC15A1 or SLC15A2. Closed in the default model.